One subsystem of KBase model GCF_000014125.1, a genome-scale metabolic model of Clostridium novyi NT: 5 reactions and 7 genes.
The model file names no subsystems; reactions are grouped by the subsystem or pathway that their identifiers have in BiGG, VMH, KEGG or MetaCyc, so a group may be only a fragment of its pathway.

1. (2S,3S)-3-hydroxy-2-methylbutanoyl-CoA:NAD+ oxidoreductase, EC 1.1.1.178, 1.1.1.35
   NAD + 2-methyl-3-hydroxy-butyryl-CoA ⇌ NADH + H+ + 2-Methylacetoacetyl-CoA  (cytosol)
   Genes: NT01CX_RS09980 and NT01CX_RS10640
   KEGG R04203

2. acetyl-CoA:propanoyl-CoA 2-C-acetyltransferase, EC 2.3.1.16, 2.3.1.9
   Acetyl-CoA + Propionyl-CoA ⇌ CoA + 2-Methylacetoacetyl-CoA  (cytosol)
   Genes: NT01CX_RS10320 and NT01CX_RS10635
   KEGG R00927

3. L-Isoleucine:2-oxoglutarate aminotransferase, EC 2.6.1.42
   2-Oxoglutarate + L-Isoleucine ⇌ L-Glutamate + 3MOP  (cytosol)
   Genes: NT01CX_RS04870 and NT01CX_RS08590 and NT01CX_RS05725
   KEGG R02199

4. L-Valine:2-oxoglutarate aminotransferase, EC 2.6.1.42, 2.6.1.6
   2-Oxoglutarate + L-Valine ⇌ L-Glutamate + 3-Methyl-2-oxobutanoate  (cytosol)
   Genes: NT01CX_RS04870 and NT01CX_RS08590 and NT01CX_RS05725
   KEGG R01214

5. L-Leucine:2-oxoglutarate aminotransferase, EC 2.6.1.42, 2.6.1.6, 2.6.1.67
   2-Oxoglutarate + L-Leucine ⇌ L-Glutamate + 4MOP  (cytosol)
   Genes: NT01CX_RS04870 and NT01CX_RS08590 and NT01CX_RS05725
   KEGG R01090

Genes: NT01CX_RS09980, NT01CX_RS10640, NT01CX_RS04870, NT01CX_RS08590, NT01CX_RS05725, NT01CX_RS10320, NT01CX_RS10635

Subsystem: Valine, leucine and isoleucine degradation